ME_matrix_GlcAer_WT (opencobra/cobratoolbox): Transport (part 29 of 35)
Organism: an organism or community that the file does not name
11948 reactions.
The model file names no subsystems; reactions are grouped by the subsystem or pathway that their identifiers have in BiGG, VMH, KEGG or MetaCyc, so a group may be only a fragment of its pathway.

10107. MetI_MetN_MetQ_export[p]
   MetI_MetN_MetQ_cplx -> MetI_MetN_MetQ_cplx [compartment p]

10108. METDtex_OmpN[e]_C
   OmpN_met-D[p]_cplx -> met-D [compartment p] + OmpN_mono_inact [extracellular space]

10109. METDtex_OmpN[e]_E
   met-D [compartment p] + OmpN_mono [extracellular space] -> OmpN_met-D[p]_cplx_R

10110. METDtex_OmpC[e]_E
   met-D [compartment p] + OmpC_mono [extracellular space] -> OmpC_met-D[p]_cplx_R

10111. METDtex_PhoE[e]_E
   met-D [compartment p] + PhoE_mono [extracellular space] -> PhoE_met-D[p]_cplx_R

10112. METDtex_OmpF[e]_E
   met-D [compartment p] + OmpF_mono [extracellular space] -> OmpF_met-D[p]_cplx_R

10113. METDtex_OmpN[e]_G
   OmpN_met-D[e]_cplx_R -> met-D [extracellular space] + OmpN_mono_inact [extracellular space]

10114. METDtex_OmpC[e]_A
   met-D [extracellular space] + OmpC_mono [extracellular space] -> OmpC_met-D[e]_cplx

10115. METDtex_PhoE[e]_A
   met-D [extracellular space] + PhoE_mono [extracellular space] -> PhoE_met-D[e]_cplx

10116. METDtex_OmpF[e]_A
   met-D [extracellular space] + OmpF_mono [extracellular space] -> OmpF_met-D[e]_cplx

10117. METDtex_OmpC[e]_C
   OmpC_met-D[p]_cplx -> met-D [compartment p] + OmpC_mono_inact [extracellular space]

10118. METDtex_OmpC[e]_G
   OmpC_met-D[e]_cplx_R -> met-D [extracellular space] + OmpC_mono_inact [extracellular space]

10119. METDtex_PhoE[e]_C
   PhoE_met-D[p]_cplx -> met-D [compartment p] + PhoE_mono_inact [extracellular space]

10120. METDtex_PhoE[e]_G
   PhoE_met-D[e]_cplx_R -> met-D [extracellular space] + PhoE_mono_inact [extracellular space]

10121. METDtex_OmpF[e]_C
   OmpF_met-D[p]_cplx -> met-D [compartment p] + OmpF_mono_inact [extracellular space]

10122. METDtex_OmpF[e]_G
   OmpF_met-D[e]_cplx_R -> met-D [extracellular space] + OmpF_mono_inact [extracellular space]

10123. METSOX1tex_PhoE[e]_C
   PhoE_metsox-S-L[p]_cplx -> metsox-S-L [compartment p] + PhoE_mono_inact [extracellular space]

10124. METSOX1tex_PhoE[e]_E
   metsox-S-L [compartment p] + PhoE_mono [extracellular space] -> PhoE_metsox-S-L[p]_cplx_R

10125. METSOX1tex_OmpF[e]_E
   metsox-S-L [compartment p] + OmpF_mono [extracellular space] -> OmpF_metsox-S-L[p]_cplx_R

10126. METSOX1tex_OmpN[e]_E
   metsox-S-L [compartment p] + OmpN_mono [extracellular space] -> OmpN_metsox-S-L[p]_cplx_R

10127. METSOX1tex_OmpC[e]_E
   metsox-S-L [compartment p] + OmpC_mono [extracellular space] -> OmpC_metsox-S-L[p]_cplx_R

10128. METSOX1tex_PhoE[e]_G
   PhoE_metsox-S-L[e]_cplx_R -> metsox-S-L [extracellular space] + PhoE_mono_inact [extracellular space]

10129. METSOX1tex_PhoE[e]_A
   metsox-S-L [extracellular space] + PhoE_mono [extracellular space] -> PhoE_metsox-S-L[e]_cplx

10130. METSOX1tex_OmpF[e]_A
   metsox-S-L [extracellular space] + OmpF_mono [extracellular space] -> OmpF_metsox-S-L[e]_cplx

10131. METSOX1tex_OmpN[e]_A
   metsox-S-L [extracellular space] + OmpN_mono [extracellular space] -> OmpN_metsox-S-L[e]_cplx

10132. METSOX1tex_OmpC[e]_A
   metsox-S-L [extracellular space] + OmpC_mono [extracellular space] -> OmpC_metsox-S-L[e]_cplx

10133. METSOX1tex_OmpF[e]_C
   OmpF_metsox-S-L[p]_cplx -> metsox-S-L [compartment p] + OmpF_mono_inact [extracellular space]

10134. METSOX1tex_OmpF[e]_G
   OmpF_metsox-S-L[e]_cplx_R -> metsox-S-L [extracellular space] + OmpF_mono_inact [extracellular space]

10135. METSOX1tex_OmpN[e]_C
   OmpN_metsox-S-L[p]_cplx -> metsox-S-L [compartment p] + OmpN_mono_inact [extracellular space]

10136. METSOX1tex_OmpN[e]_G
   OmpN_metsox-S-L[e]_cplx_R -> metsox-S-L [extracellular space] + OmpN_mono_inact [extracellular space]

10137. METSOX1tex_OmpC[e]_C
   OmpC_metsox-S-L[p]_cplx -> metsox-S-L [compartment p] + OmpC_mono_inact [extracellular space]

10138. METSOX1tex_OmpC[e]_G
   OmpC_metsox-S-L[e]_cplx_R -> metsox-S-L [extracellular space] + OmpC_mono_inact [extracellular space]

10139. METSOX2tex_PhoE[e]_C
   PhoE_metsox-R-L[p]_cplx -> metsox-R-L [compartment p] + PhoE_mono_inact [extracellular space]

10140. METSOX2tex_PhoE[e]_E
   metsox-R-L [compartment p] + PhoE_mono [extracellular space] -> PhoE_metsox-R-L[p]_cplx_R

10141. METSOX2tex_OmpF[e]_E
   metsox-R-L [compartment p] + OmpF_mono [extracellular space] -> OmpF_metsox-R-L[p]_cplx_R

10142. METSOX2tex_OmpN[e]_E
   metsox-R-L [compartment p] + OmpN_mono [extracellular space] -> OmpN_metsox-R-L[p]_cplx_R

10143. METSOX2tex_OmpC[e]_E
   metsox-R-L [compartment p] + OmpC_mono [extracellular space] -> OmpC_metsox-R-L[p]_cplx_R

10144. METSOX2tex_PhoE[e]_G
   PhoE_metsox-R-L[e]_cplx_R -> metsox-R-L [extracellular space] + PhoE_mono_inact [extracellular space]

10145. METSOX2tex_PhoE[e]_A
   metsox-R-L [extracellular space] + PhoE_mono [extracellular space] -> PhoE_metsox-R-L[e]_cplx

10146. METSOX2tex_OmpF[e]_A
   metsox-R-L [extracellular space] + OmpF_mono [extracellular space] -> OmpF_metsox-R-L[e]_cplx

10147. METSOX2tex_OmpN[e]_A
   metsox-R-L [extracellular space] + OmpN_mono [extracellular space] -> OmpN_metsox-R-L[e]_cplx

10148. METSOX2tex_OmpC[e]_A
   metsox-R-L [extracellular space] + OmpC_mono [extracellular space] -> OmpC_metsox-R-L[e]_cplx

10149. METSOX2tex_OmpF[e]_C
   OmpF_metsox-R-L[p]_cplx -> metsox-R-L [compartment p] + OmpF_mono_inact [extracellular space]

10150. METSOX2tex_OmpF[e]_G
   OmpF_metsox-R-L[e]_cplx_R -> metsox-R-L [extracellular space] + OmpF_mono_inact [extracellular space]

10151. METSOX2tex_OmpN[e]_C
   OmpN_metsox-R-L[p]_cplx -> metsox-R-L [compartment p] + OmpN_mono_inact [extracellular space]

10152. METSOX2tex_OmpN[e]_G
   OmpN_metsox-R-L[e]_cplx_R -> metsox-R-L [extracellular space] + OmpN_mono_inact [extracellular space]

10153. METSOX2tex_OmpC[e]_C
   OmpC_metsox-R-L[p]_cplx -> metsox-R-L [compartment p] + OmpC_mono_inact [extracellular space]

10154. METSOX2tex_OmpC[e]_G
   OmpC_metsox-R-L[e]_cplx_R -> metsox-R-L [extracellular space] + OmpC_mono_inact [extracellular space]

10155. METabcpp_MetI_MetN_MetQ[p]_C
   MetI_MetN_MetQ_met-L_cplx -> ADP C10H12N5O10P2 + H+ + met-L + Phosphate + MetI_MetN_MetQ_cplx_inact [compartment p]

10156. METtex_PhoE[e]_C
   PhoE_met-L[p]_cplx -> met-L [compartment p] + PhoE_mono_inact [extracellular space]

10157. METtex_PhoE[e]_E
   met-L [compartment p] + PhoE_mono [extracellular space] -> PhoE_met-L[p]_cplx_R

10158. METtex_OmpF[e]_E
   met-L [compartment p] + OmpF_mono [extracellular space] -> OmpF_met-L[p]_cplx_R

10159. METtex_OmpN[e]_E
   met-L [compartment p] + OmpN_mono [extracellular space] -> OmpN_met-L[p]_cplx_R

10160. METtex_OmpC[e]_E
   met-L [compartment p] + OmpC_mono [extracellular space] -> OmpC_met-L[p]_cplx_R

10161. METtex_PhoE[e]_G
   PhoE_met-L[e]_cplx_R -> met-L [extracellular space] + PhoE_mono_inact [extracellular space]

10162. METtex_PhoE[e]_A
   met-L [extracellular space] + PhoE_mono [extracellular space] -> PhoE_met-L[e]_cplx

10163. METtex_OmpF[e]_A
   met-L [extracellular space] + OmpF_mono [extracellular space] -> OmpF_met-L[e]_cplx

10164. METtex_OmpN[e]_A
   met-L [extracellular space] + OmpN_mono [extracellular space] -> OmpN_met-L[e]_cplx

10165. METtex_OmpC[e]_A
   met-L [extracellular space] + OmpC_mono [extracellular space] -> OmpC_met-L[e]_cplx

10166. METtex_OmpF[e]_C
   OmpF_met-L[p]_cplx -> met-L [compartment p] + OmpF_mono_inact [extracellular space]

10167. METtex_OmpF[e]_G
   OmpF_met-L[e]_cplx_R -> met-L [extracellular space] + OmpF_mono_inact [extracellular space]

10168. METtex_OmpN[e]_C
   OmpN_met-L[p]_cplx -> met-L [compartment p] + OmpN_mono_inact [extracellular space]

10169. METtex_OmpN[e]_G
   OmpN_met-L[e]_cplx_R -> met-L [extracellular space] + OmpN_mono_inact [extracellular space]

10170. METtex_OmpC[e]_C
   OmpC_met-L[p]_cplx -> met-L [compartment p] + OmpC_mono_inact [extracellular space]

10171. METtex_OmpC[e]_G
   OmpC_met-L[e]_cplx_R -> met-L [extracellular space] + OmpC_mono_inact [extracellular space]

10172. MG2tex_PhoE[e]_C
   PhoE_mg2[p]_cplx -> mg2 [compartment p] + PhoE_mono_inact [extracellular space]

10173. MG2tex_PhoE[e]_E
   mg2 [compartment p] + PhoE_mono [extracellular space] -> PhoE_mg2[p]_cplx_R

10174. MG2tex_OmpF[e]_E
   mg2 [compartment p] + OmpF_mono [extracellular space] -> OmpF_mg2[p]_cplx_R

10175. MG2tex_OmpN[e]_E
   mg2 [compartment p] + OmpN_mono [extracellular space] -> OmpN_mg2[p]_cplx_R

10176. MG2tex_OmpC[e]_E
   mg2 [compartment p] + OmpC_mono [extracellular space] -> OmpC_mg2[p]_cplx_R

10177. MG2tex_PhoE[e]_G
   PhoE_mg2[e]_cplx_R -> mg2 [extracellular space] + PhoE_mono_inact [extracellular space]

10178. MG2tex_PhoE[e]_A
   mg2 [extracellular space] + PhoE_mono [extracellular space] -> PhoE_mg2[e]_cplx

10179. MG2tex_OmpF[e]_A
   mg2 [extracellular space] + OmpF_mono [extracellular space] -> OmpF_mg2[e]_cplx

10180. MG2tex_OmpN[e]_A
   mg2 [extracellular space] + OmpN_mono [extracellular space] -> OmpN_mg2[e]_cplx

10181. MG2tex_OmpC[e]_A
   mg2 [extracellular space] + OmpC_mono [extracellular space] -> OmpC_mg2[e]_cplx

10182. MG2tex_OmpF[e]_C
   OmpF_mg2[p]_cplx -> mg2 [compartment p] + OmpF_mono_inact [extracellular space]

10183. MG2tex_OmpF[e]_G
   OmpF_mg2[e]_cplx_R -> mg2 [extracellular space] + OmpF_mono_inact [extracellular space]

10184. MG2tex_OmpN[e]_C
   OmpN_mg2[p]_cplx -> mg2 [compartment p] + OmpN_mono_inact [extracellular space]

10185. MG2tex_OmpN[e]_G
   OmpN_mg2[e]_cplx_R -> mg2 [extracellular space] + OmpN_mono_inact [extracellular space]

10186. MG2tex_OmpC[e]_C
   OmpC_mg2[p]_cplx -> mg2 [compartment p] + OmpC_mono_inact [extracellular space]

10187. MG2tex_OmpC[e]_G
   OmpC_mg2[e]_cplx_R -> mg2 [extracellular space] + OmpC_mono_inact [extracellular space]

10188. MG2tpp_CorA[p]_C
   CorA_mg2_cplx -> mg2 + CorA_mono_inact [compartment p]

10189. MGt5_E_matrix
   mg2 -> mg2 [extracellular space] Closed in the default model.

10190. MG2uabcpp_MgtA[p]_C
   MgtA_adp_cplx -> ADP C10H12N5O10P2 + H+ + mg2 + Phosphate + MgtA_mono_inact [compartment p]

10191. MgtA[p]_DREC
   MgtA_mono_inact [compartment p] -> MgtA_mono [compartment p] + DM_MgtA_mono[p]_ProtM_min_slack + DM_MgtA_mono[p]_ProtM_max_slack

10192. MLTGY1pp_Slt[p]_C
   Slt_anhgm4p[p]_cplx -> 2 N-Acetyl-D-glucosamine(anhydrous)N-Acetylmuramyl-tetrapeptide [compartment p] + Slt_mono_inact [compartment p]

10193. Slt[p]_DREC
   Slt_mono_inact [compartment p] -> Slt_mono [compartment p] + DM_Slt_mono[p]_ProtM_min_slack + DM_Slt_mono[p]_ProtM_max_slack

10194. MLTGY1pp_MltA[p]_C
   MltA_anhgm4p[p]_cplx -> 2 N-Acetyl-D-glucosamine(anhydrous)N-Acetylmuramyl-tetrapeptide [compartment p] + MltA_mono_inact [compartment p]

10195. MltA[p]_DREC
   MltA_mono_inact [compartment p] -> MltA_mono [compartment p] + DM_MltA_mono[p]_ProtM_min_slack + DM_MltA_mono[p]_ProtM_max_slack

10196. MLTGY1pp_MltB[p]_C
   MltB_anhgm4p[p]_cplx -> 2 N-Acetyl-D-glucosamine(anhydrous)N-Acetylmuramyl-tetrapeptide [compartment p] + MltB_mono_inact [compartment p]

10197. MltB[p]_DREC
   MltB_mono_inact [compartment p] -> MltB_mono [compartment p] + DM_MltB_mono[p]_ProtM_min_slack + DM_MltB_mono[p]_ProtM_max_slack

10198. MLTGY1pp_EmtA[p]_C
   EmtA_anhgm4p[p]_cplx -> 2 N-Acetyl-D-glucosamine(anhydrous)N-Acetylmuramyl-tetrapeptide [compartment p] + EmtA_mono_inact [compartment p]

10199. EmtA[p]_DREC
   EmtA_mono_inact [compartment p] -> EmtA_mono [compartment p] + DM_EmtA_mono[p]_ProtM_min_slack + DM_EmtA_mono[p]_ProtM_max_slack

10200. MLTGY1pp_MltC[p]_C
   MltC_anhgm4p[p]_cplx -> 2 N-Acetyl-D-glucosamine(anhydrous)N-Acetylmuramyl-tetrapeptide [compartment p] + MltC_mono_inact [compartment p]

10201. MltC[p]_DREC
   MltC_mono_inact [compartment p] -> MltC_mono [compartment p] + DM_MltC_mono[p]_ProtM_min_slack + DM_MltC_mono[p]_ProtM_max_slack

10202. MLTGY2pp_Slt[p]_C
   Slt_anhgm3p[p]_cplx -> N-Acetyl-D-glucosamine(anhydrous)N-Acetylmuramyl-tripeptide [compartment p] + N-Acetyl-D-glucosamine(anhydrous)N-Acetylmuramyl-tetrapeptide [compartment p] + Slt_mono_inact [compartment p]

10203. MLTGY2pp_MltA[p]_C
   MltA_anhgm3p[p]_cplx -> N-Acetyl-D-glucosamine(anhydrous)N-Acetylmuramyl-tripeptide [compartment p] + N-Acetyl-D-glucosamine(anhydrous)N-Acetylmuramyl-tetrapeptide [compartment p] + MltA_mono_inact [compartment p]

10204. MLTGY2pp_MltB[p]_C
   MltB_anhgm3p[p]_cplx -> N-Acetyl-D-glucosamine(anhydrous)N-Acetylmuramyl-tripeptide [compartment p] + N-Acetyl-D-glucosamine(anhydrous)N-Acetylmuramyl-tetrapeptide [compartment p] + MltB_mono_inact [compartment p]

10205. MLTGY2pp_EmtA[p]_C
   EmtA_anhgm3p[p]_cplx -> N-Acetyl-D-glucosamine(anhydrous)N-Acetylmuramyl-tripeptide [compartment p] + N-Acetyl-D-glucosamine(anhydrous)N-Acetylmuramyl-tetrapeptide [compartment p] + EmtA_mono_inact [compartment p]

10206. MLTGY2pp_MltC[p]_C
   MltC_anhgm3p[p]_cplx -> N-Acetyl-D-glucosamine(anhydrous)N-Acetylmuramyl-tripeptide [compartment p] + N-Acetyl-D-glucosamine(anhydrous)N-Acetylmuramyl-tetrapeptide [compartment p] + MltC_mono_inact [compartment p]

10207. MLTGY3pp_Slt[p]_C
   Slt_anhgm3p[p]_cplx_2 -> 2 N-Acetyl-D-glucosamine(anhydrous)N-Acetylmuramyl-tripeptide [compartment p] + Slt_mono_inact [compartment p]

10208. MLTGY3pp_MltA[p]_C
   MltA_anhgm3p[p]_cplx_2 -> 2 N-Acetyl-D-glucosamine(anhydrous)N-Acetylmuramyl-tripeptide [compartment p] + MltA_mono_inact [compartment p]

10209. MLTGY3pp_MltB[p]_C
   MltB_anhgm3p[p]_cplx_2 -> 2 N-Acetyl-D-glucosamine(anhydrous)N-Acetylmuramyl-tripeptide [compartment p] + MltB_mono_inact [compartment p]

10210. MLTGY3pp_EmtA[p]_C
   EmtA_anhgm3p[p]_cplx_2 -> 2 N-Acetyl-D-glucosamine(anhydrous)N-Acetylmuramyl-tripeptide [compartment p] + EmtA_mono_inact [compartment p]

10211. MLTGY3pp_MltC[p]_C
   MltC_anhgm3p[p]_cplx_2 -> 2 N-Acetyl-D-glucosamine(anhydrous)N-Acetylmuramyl-tripeptide [compartment p] + MltC_mono_inact [compartment p]

10212. MLTGY4pp_Slt[p]_C
   Slt_murein4px4p[p]_cplx -> N-Acetyl-D-glucosamine(anhydrous)N-Acetylmuramyl-tetrapeptide [compartment p] + Two disacharide linked murein units, tetrapeptide corsslinked tetrapeptide (A2pm->D-ala) (middle of chain) [compartment p] + Slt_mono_inact [compartment p]

10213. MLTGY4pp_MltA[p]_C
   MltA_murein4px4p[p]_cplx -> N-Acetyl-D-glucosamine(anhydrous)N-Acetylmuramyl-tetrapeptide [compartment p] + Two disacharide linked murein units, tetrapeptide corsslinked tetrapeptide (A2pm->D-ala) (middle of chain) [compartment p] + MltA_mono_inact [compartment p]

10214. MLTGY4pp_MltB[p]_C
   MltB_murein4px4p[p]_cplx -> N-Acetyl-D-glucosamine(anhydrous)N-Acetylmuramyl-tetrapeptide [compartment p] + Two disacharide linked murein units, tetrapeptide corsslinked tetrapeptide (A2pm->D-ala) (middle of chain) [compartment p] + MltB_mono_inact [compartment p]

10215. MLTGY4pp_EmtA[p]_C
   EmtA_murein4px4p[p]_cplx -> N-Acetyl-D-glucosamine(anhydrous)N-Acetylmuramyl-tetrapeptide [compartment p] + Two disacharide linked murein units, tetrapeptide corsslinked tetrapeptide (A2pm->D-ala) (middle of chain) [compartment p] + EmtA_mono_inact [compartment p]

10216. MLTGY4pp_MltC[p]_C
   MltC_murein4px4p[p]_cplx -> N-Acetyl-D-glucosamine(anhydrous)N-Acetylmuramyl-tetrapeptide [compartment p] + Two disacharide linked murein units, tetrapeptide corsslinked tetrapeptide (A2pm->D-ala) (middle of chain) [compartment p] + MltC_mono_inact [compartment p]

10217. MMETt2pp_MmuP[p]_C
   MmuP_mmet_cplx -> H+ + mmet + MmuP_mono_inact [compartment p]

10218. MmuP[p]_DREC
   MmuP_mono_inact [compartment p] -> MmuP_mono [compartment p] + DM_MmuP_mono[p]_ProtM_min_slack + DM_MmuP_mono[p]_ProtM_max_slack

10219. MMETtex_PhoE[e]_C
   PhoE_mmet[p]_cplx -> mmet [compartment p] + PhoE_mono_inact [extracellular space]

10220. MMETtex_PhoE[e]_E
   mmet [compartment p] + PhoE_mono [extracellular space] -> PhoE_mmet[p]_cplx_R

10221. MMETtex_OmpF[e]_E
   mmet [compartment p] + OmpF_mono [extracellular space] -> OmpF_mmet[p]_cplx_R

10222. MMETtex_OmpN[e]_E
   mmet [compartment p] + OmpN_mono [extracellular space] -> OmpN_mmet[p]_cplx_R

10223. MMETtex_OmpC[e]_E
   mmet [compartment p] + OmpC_mono [extracellular space] -> OmpC_mmet[p]_cplx_R

10224. MMETtex_PhoE[e]_G
   PhoE_mmet[e]_cplx_R -> mmet [extracellular space] + PhoE_mono_inact [extracellular space]

10225. MMETtex_PhoE[e]_A
   mmet [extracellular space] + PhoE_mono [extracellular space] -> PhoE_mmet[e]_cplx

10226. MMETtex_OmpF[e]_A
   mmet [extracellular space] + OmpF_mono [extracellular space] -> OmpF_mmet[e]_cplx

10227. MMETtex_OmpN[e]_A
   mmet [extracellular space] + OmpN_mono [extracellular space] -> OmpN_mmet[e]_cplx

10228. MMETtex_OmpC[e]_A
   mmet [extracellular space] + OmpC_mono [extracellular space] -> OmpC_mmet[e]_cplx

10229. MMETtex_OmpF[e]_C
   OmpF_mmet[p]_cplx -> mmet [compartment p] + OmpF_mono_inact [extracellular space]

10230. MMETtex_OmpF[e]_G
   OmpF_mmet[e]_cplx_R -> mmet [extracellular space] + OmpF_mono_inact [extracellular space]

10231. MMETtex_OmpN[e]_C
   OmpN_mmet[p]_cplx -> mmet [compartment p] + OmpN_mono_inact [extracellular space]

10232. MMETtex_OmpN[e]_G
   OmpN_mmet[e]_cplx_R -> mmet [extracellular space] + OmpN_mono_inact [extracellular space]

10233. MMETtex_OmpC[e]_C
   OmpC_mmet[p]_cplx -> mmet [compartment p] + OmpC_mono_inact [extracellular space]

10234. MMETtex_OmpC[e]_G
   OmpC_mmet[e]_cplx_R -> mmet [extracellular space] + OmpC_mono_inact [extracellular space]

10235. MN2t3pp_FieF_C
   FieF_mn2[p]_cplx -> H+ + mn2 [compartment p] + FieF_mono_inact

10236. MNtex_PhoE[e]_E
   mn2 [compartment p] + PhoE_mono [extracellular space] -> PhoE_mn2[p]_cplx_R

10237. MNtex_OmpF[e]_E
   mn2 [compartment p] + OmpF_mono [extracellular space] -> OmpF_mn2[p]_cplx_R

10238. MNtex_OmpN[e]_E
   mn2 [compartment p] + OmpN_mono [extracellular space] -> OmpN_mn2[p]_cplx_R

10239. MNtex_OmpC[e]_E
   mn2 [compartment p] + OmpC_mono [extracellular space] -> OmpC_mn2[p]_cplx_R

10240. MN2t3pp_ZitB_C
   ZitB_mn2[p]_cplx -> H+ + mn2 [compartment p] + ZitB_mono_inact

10241. MN2tpp_YgiE[p]_C
   YgiE_mn2_cplx -> mn2 + YgiE_mono_inact [compartment p]

10242. MNLptspp_MtlA_PtsH_PtsI[p]_C
   MtlA_PtsH_PtsI_mnl1p_cplx -> D-Mannitol 1-phosphate + pyr + MtlA_PtsH_PtsI_cplx_inact [compartment p]

10243. MtlA_PtsH_PtsI[p]_DREC
   MtlA_PtsH_PtsI_cplx_inact [compartment p] -> MtlA_PtsH_PtsI_cplx [compartment p] + DM_MtlA_PtsH_PtsI_cplx[p]_ProtM_min_slack + DM_MtlA_PtsH_PtsI_cplx[p]_ProtM_max_slack

10244. DM_MtlA_PtsH_PtsI_cplx[p]
   MtlA_PtsH_PtsI_cplx [compartment p] + DM_MtlA_PtsH_PtsI_cplx[p]_ProtM_min_slack + 100000 DM_MtlA_PtsH_PtsI_cplx[p]_ProtM_max_slack ->

10245. MNLptspp_MtlA_PtsH_PtsI[p]_A
   mnl [compartment p] + pep + MtlA_PtsH_PtsI_cplx [compartment p] -> MtlA_PtsH_PtsI_mnl[p]_cplx

10246. MtlA_PtsH_PtsI_export[p]
   MtlA_PtsH_PtsI_cplx -> MtlA_PtsH_PtsI_cplx [compartment p]

10247. MNLtex_PhoE[e]_C
   PhoE_mnl[p]_cplx -> mnl [compartment p] + PhoE_mono_inact [extracellular space]

10248. MNLtex_PhoE[e]_E
   mnl [compartment p] + PhoE_mono [extracellular space] -> PhoE_mnl[p]_cplx_R

10249. MNLtex_OmpF[e]_E
   mnl [compartment p] + OmpF_mono [extracellular space] -> OmpF_mnl[p]_cplx_R

10250. MNLtex_OmpN[e]_E
   mnl [compartment p] + OmpN_mono [extracellular space] -> OmpN_mnl[p]_cplx_R

10251. MNLtex_OmpC[e]_E
   mnl [compartment p] + OmpC_mono [extracellular space] -> OmpC_mnl[p]_cplx_R

10252. MNLtex_PhoE[e]_G
   PhoE_mnl[e]_cplx_R -> mnl [extracellular space] + PhoE_mono_inact [extracellular space]

10253. MNLtex_PhoE[e]_A
   mnl [extracellular space] + PhoE_mono [extracellular space] -> PhoE_mnl[e]_cplx

10254. MNLtex_OmpF[e]_A
   mnl [extracellular space] + OmpF_mono [extracellular space] -> OmpF_mnl[e]_cplx

10255. MNLtex_OmpN[e]_A
   mnl [extracellular space] + OmpN_mono [extracellular space] -> OmpN_mnl[e]_cplx

10256. MNLtex_OmpC[e]_A
   mnl [extracellular space] + OmpC_mono [extracellular space] -> OmpC_mnl[e]_cplx

10257. MNLtex_OmpF[e]_C
   OmpF_mnl[p]_cplx -> mnl [compartment p] + OmpF_mono_inact [extracellular space]

10258. MNLtex_OmpF[e]_G
   OmpF_mnl[e]_cplx_R -> mnl [extracellular space] + OmpF_mono_inact [extracellular space]

10259. MNLtex_OmpN[e]_C
   OmpN_mnl[p]_cplx -> mnl [compartment p] + OmpN_mono_inact [extracellular space]

10260. MNLtex_OmpN[e]_G
   OmpN_mnl[e]_cplx_R -> mnl [extracellular space] + OmpN_mono_inact [extracellular space]

10261. MNLtex_OmpC[e]_C
   OmpC_mnl[p]_cplx -> mnl [compartment p] + OmpC_mono_inact [extracellular space]

10262. MNLtex_OmpC[e]_G
   OmpC_mnl[e]_cplx_R -> mnl [extracellular space] + OmpC_mono_inact [extracellular space]

10263. MNt2pp_MntH[p]_C
   MntH_mn2_cplx -> H+ + mn2 + MntH_mono_inact [compartment p]

10264. MNtex_PhoE[e]_C
   PhoE_mn2[p]_cplx -> mn2 [compartment p] + PhoE_mono_inact [extracellular space]

10265. MNtex_PhoE[e]_G
   PhoE_mn2[e]_cplx_R -> mn2 [extracellular space] + PhoE_mono_inact [extracellular space]

10266. MNtex_PhoE[e]_A
   mn2 [extracellular space] + PhoE_mono [extracellular space] -> PhoE_mn2[e]_cplx

10267. MNtex_OmpF[e]_A
   mn2 [extracellular space] + OmpF_mono [extracellular space] -> OmpF_mn2[e]_cplx

10268. MNtex_OmpN[e]_A
   mn2 [extracellular space] + OmpN_mono [extracellular space] -> OmpN_mn2[e]_cplx

10269. MNtex_OmpC[e]_A
   mn2 [extracellular space] + OmpC_mono [extracellular space] -> OmpC_mn2[e]_cplx

10270. MNtex_OmpF[e]_C
   OmpF_mn2[p]_cplx -> mn2 [compartment p] + OmpF_mono_inact [extracellular space]

10271. MNtex_OmpF[e]_G
   OmpF_mn2[e]_cplx_R -> mn2 [extracellular space] + OmpF_mono_inact [extracellular space]

10272. MNtex_OmpN[e]_C
   OmpN_mn2[p]_cplx -> mn2 [compartment p] + OmpN_mono_inact [extracellular space]

10273. MNtex_OmpN[e]_G
   OmpN_mn2[e]_cplx_R -> mn2 [extracellular space] + OmpN_mono_inact [extracellular space]

10274. MNtex_OmpC[e]_C
   OmpC_mn2[p]_cplx -> mn2 [compartment p] + OmpC_mono_inact [extracellular space]

10275. MNtex_OmpC[e]_G
   OmpC_mn2[e]_cplx_R -> mn2 [extracellular space] + OmpC_mono_inact [extracellular space]

10276. MOBDabcpp_CysA_CysP_CysU_CysW[p]_C
   CysA_CysP_CysU_CysW_mobd_cplx -> ADP C10H12N5O10P2 + H+ + Phosphate + mobd + CysA_CysP_CysU_CysW_cplx_inact [compartment p]

10277. CysA_CysP_CysU_CysW[p]_DREC
   CysA_CysP_CysU_CysW_cplx_inact [compartment p] -> CysA_CysP_CysU_CysW_cplx [compartment p] + DM_CysA_CysP_CysU_CysW_cplx[p]_ProtM_min_slack + DM_CysA_CysP_CysU_CysW_cplx[p]_ProtM_max_slack

10278. MOBDabcpp_CysA_CysP_CysU_CysW[p]_A
   ATP C10H12N5O13P3 + H2O + mobd [compartment p] + CysA_CysP_CysU_CysW_cplx [compartment p] -> CysA_CysP_CysU_CysW_mobd[p]_cplx

10279. TSULabcpp_CysA_CysP_CysU_CysW[p]_A
   ATP C10H12N5O13P3 + H2O + tsul [compartment p] + CysA_CysP_CysU_CysW_cplx [compartment p] -> CysA_CysP_CysU_CysW_tsul[p]_cplx

10280. SULabcpp_CysA_CysP_CysU_CysW[p]_A
   ATP C10H12N5O13P3 + H2O + so4 [compartment p] + CysA_CysP_CysU_CysW_cplx [compartment p] -> CysA_CysP_CysU_CysW_so4[p]_cplx

10281. DM_CysA_CysP_CysU_CysW_cplx[p]
   CysA_CysP_CysU_CysW_cplx [compartment p] + DM_CysA_CysP_CysU_CysW_cplx[p]_ProtM_min_slack + 100000 DM_CysA_CysP_CysU_CysW_cplx[p]_ProtM_max_slack ->

10282. CysA_CysP_CysU_CysW_cplx_export[p]
   CysA_CysP_CysU_CysW_cplx -> CysA_CysP_CysU_CysW_cplx [compartment p]

10283. MOBDabcpp_ModA_ModB_ModC[p]_C
   ModA_ModB_ModC_mobd_cplx -> ADP C10H12N5O10P2 + H+ + Phosphate + mobd + ModA_ModB_ModC_cplx_inact [compartment p]

10284. ModA_ModB_ModC[p]_DREC
   ModA_ModB_ModC_cplx_inact [compartment p] -> ModA_ModB_ModC_cplx [compartment p] + DM_ModA_ModB_ModC_cplx[p]_ProtM_min_slack + DM_ModA_ModB_ModC_cplx[p]_ProtM_max_slack

10285. DM_ModA_ModB_ModC_cplx[p]
   ModA_ModB_ModC_cplx [compartment p] + DM_ModA_ModB_ModC_cplx[p]_ProtM_min_slack + 100000 DM_ModA_ModB_ModC_cplx[p]_ProtM_max_slack ->

10286. TUNGSabcpp_ModA_ModB_ModC[p]_A
   ATP C10H12N5O13P3 + H2O + tungs [compartment p] + ModA_ModB_ModC_cplx [compartment p] -> ModA_ModB_ModC_tungs[p]_cplx

10287. MOBDabcpp_ModA_ModB_ModC[p]_A
   ATP C10H12N5O13P3 + H2O + mobd [compartment p] + ModA_ModB_ModC_cplx [compartment p] -> ModA_ModB_ModC_mobd[p]_cplx

10288. SULabcpp_ModA_ModB_ModC[p]_A
   ATP C10H12N5O13P3 + H2O + so4 [compartment p] + ModA_ModB_ModC_cplx [compartment p] -> ModA_ModB_ModC_so4[p]_cplx

10289. ModA_ModB_ModC_cplx_export[p]
   ModA_ModB_ModC_cplx -> ModA_ModB_ModC_cplx [compartment p]

10290. MOBDabcpp_CysA_CysU_CysW_Sbp[p]_C
   CysA_CysU_CysW_Sbp_mobd_cplx -> ADP C10H12N5O10P2 + H+ + Phosphate + mobd + CysA_CysU_CysW_Sbp_cplx_inact [compartment p]

10291. CysA_CysU_CysW_Sbp[p]_DREC
   CysA_CysU_CysW_Sbp_cplx_inact [compartment p] -> CysA_CysU_CysW_Sbp_cplx [compartment p] + DM_CysA_CysU_CysW_Sbp_cplx[p]_ProtM_min_slack + DM_CysA_CysU_CysW_Sbp_cplx[p]_ProtM_max_slack

10292. SULabcpp_CysA_CysU_CysW_Sbp[p]_A
   ATP C10H12N5O13P3 + H2O + so4 [compartment p] + CysA_CysU_CysW_Sbp_cplx [compartment p] -> CysA_CysU_CysW_Sbp_so4[p]_cplx

10293. MOBDabcpp_CysA_CysU_CysW_Sbp[p]_A
   ATP C10H12N5O13P3 + H2O + mobd [compartment p] + CysA_CysU_CysW_Sbp_cplx [compartment p] -> CysA_CysU_CysW_Sbp_mobd[p]_cplx

10294. TSULabcpp_CysA_CysU_CysW_Sbp[p]_A
   ATP C10H12N5O13P3 + H2O + tsul [compartment p] + CysA_CysU_CysW_Sbp_cplx [compartment p] -> CysA_CysU_CysW_Sbp_tsul[p]_cplx

10295. DM_CysA_CysU_CysW_Sbp_cplx[p]
   CysA_CysU_CysW_Sbp_cplx [compartment p] + DM_CysA_CysU_CysW_Sbp_cplx[p]_ProtM_min_slack + 100000 DM_CysA_CysU_CysW_Sbp_cplx[p]_ProtM_max_slack ->

10296. CysA_CysU_CysW_Sbp_cplx_export[p]
   CysA_CysU_CysW_Sbp_cplx -> CysA_CysU_CysW_Sbp_cplx [compartment p]

10297. MOBDtex_PhoE[e]_C
   PhoE_mobd[p]_cplx -> mobd [compartment p] + PhoE_mono_inact [extracellular space]

10298. MOBDtex_PhoE[e]_E
   mobd [compartment p] + PhoE_mono [extracellular space] -> PhoE_mobd[p]_cplx_R

10299. MOBDtex_OmpF[e]_E
   mobd [compartment p] + OmpF_mono [extracellular space] -> OmpF_mobd[p]_cplx_R

10300. MOBDtex_OmpN[e]_E
   mobd [compartment p] + OmpN_mono [extracellular space] -> OmpN_mobd[p]_cplx_R

10301. MOBDtex_OmpC[e]_E
   mobd [compartment p] + OmpC_mono [extracellular space] -> OmpC_mobd[p]_cplx_R

10302. MOBDtex_PhoE[e]_G
   PhoE_mobd[e]_cplx_R -> mobd [extracellular space] + PhoE_mono_inact [extracellular space]

10303. MOBDtex_PhoE[e]_A
   mobd [extracellular space] + PhoE_mono [extracellular space] -> PhoE_mobd[e]_cplx

10304. MOBDtex_OmpF[e]_A
   mobd [extracellular space] + OmpF_mono [extracellular space] -> OmpF_mobd[e]_cplx

10305. MOBDtex_OmpN[e]_A
   mobd [extracellular space] + OmpN_mono [extracellular space] -> OmpN_mobd[e]_cplx

10306. MOBDtex_OmpC[e]_A
   mobd [extracellular space] + OmpC_mono [extracellular space] -> OmpC_mobd[e]_cplx

10307. MOBDtex_OmpF[e]_C
   OmpF_mobd[p]_cplx -> mobd [compartment p] + OmpF_mono_inact [extracellular space]

10308. MOBDtex_OmpF[e]_G
   OmpF_mobd[e]_cplx_R -> mobd [extracellular space] + OmpF_mono_inact [extracellular space]

10309. MOBDtex_OmpN[e]_C
   OmpN_mobd[p]_cplx -> mobd [compartment p] + OmpN_mono_inact [extracellular space]

10310. MOBDtex_OmpN[e]_G
   OmpN_mobd[e]_cplx_R -> mobd [extracellular space] + OmpN_mono_inact [extracellular space]

10311. MOBDtex_OmpC[e]_C
   OmpC_mobd[p]_cplx -> mobd [compartment p] + OmpC_mono_inact [extracellular space]

10312. MOBDtex_OmpC[e]_G
   OmpC_mobd[e]_cplx_R -> mobd [extracellular space] + OmpC_mono_inact [extracellular space]

10313. MPTG_PbpC_C
   PbpC_udcpdp_cplx -> 2 H+ + Two linked disacharide pentapeptide murein units (uncrosslinked, middle of chain) [compartment p] + 2 Undecaprenyl diphosphate + PbpC_mono_inact

10314. MPTG_MrcB_C
   MrcB_udcpdp_cplx -> 2 H+ + Two linked disacharide pentapeptide murein units (uncrosslinked, middle of chain) [compartment p] + 2 Undecaprenyl diphosphate + MrcB_mono_inact

10315. MPTG_MrcA_C
   MrcA_udcpdp_cplx -> 2 H+ + Two linked disacharide pentapeptide murein units (uncrosslinked, middle of chain) [compartment p] + 2 Undecaprenyl diphosphate + MrcA_mono_inact

10316. MPTG2_MrcB_C
   MrcB_murein5p5p5p[p]_cplx_2 -> H+ + Three linked disacharide pentapeptide murein units (uncrosslinked, middle of chain) [compartment p] + Undecaprenyl diphosphate + MrcB_mono_inact

10317. MPTG2_PbpC_C
   PbpC_murein5p5p5p[p]_cplx -> H+ + Three linked disacharide pentapeptide murein units (uncrosslinked, middle of chain) [compartment p] + Undecaprenyl diphosphate + PbpC_mono_inact

10318. MPTG2_MrcA_C
   MrcA_murein5p5p5p[p]_cplx_2 -> H+ + Three linked disacharide pentapeptide murein units (uncrosslinked, middle of chain) [compartment p] + Undecaprenyl diphosphate + MrcA_mono_inact

10319. MSO3abcpp_SsuA_SsuB_SsuC[p]_C
   SsuA_SsuB_SsuC_mso3_cplx -> ADP C10H12N5O10P2 + H+ + Phosphate + mso3 + SsuA_SsuB_SsuC_cplx_inact [compartment p]

10320. MSO3tex_PhoE[e]_C
   PhoE_mso3[p]_cplx -> mso3 [compartment p] + PhoE_mono_inact [extracellular space]

10321. MSO3tex_PhoE[e]_E
   mso3 [compartment p] + PhoE_mono [extracellular space] -> PhoE_mso3[p]_cplx_R

10322. MSO3tex_OmpF[e]_E
   mso3 [compartment p] + OmpF_mono [extracellular space] -> OmpF_mso3[p]_cplx_R

10323. MSO3tex_OmpN[e]_E
   mso3 [compartment p] + OmpN_mono [extracellular space] -> OmpN_mso3[p]_cplx_R

10324. MSO3tex_OmpC[e]_E
   mso3 [compartment p] + OmpC_mono [extracellular space] -> OmpC_mso3[p]_cplx_R

10325. MSO3tex_PhoE[e]_G
   PhoE_mso3[e]_cplx_R -> mso3 [extracellular space] + PhoE_mono_inact [extracellular space]

10326. MSO3tex_PhoE[e]_A
   mso3 [extracellular space] + PhoE_mono [extracellular space] -> PhoE_mso3[e]_cplx

10327. MSO3tex_OmpF[e]_A
   mso3 [extracellular space] + OmpF_mono [extracellular space] -> OmpF_mso3[e]_cplx

10328. MSO3tex_OmpN[e]_A
   mso3 [extracellular space] + OmpN_mono [extracellular space] -> OmpN_mso3[e]_cplx

10329. MSO3tex_OmpC[e]_A
   mso3 [extracellular space] + OmpC_mono [extracellular space] -> OmpC_mso3[e]_cplx

10330. MSO3tex_OmpF[e]_C
   OmpF_mso3[p]_cplx -> mso3 [compartment p] + OmpF_mono_inact [extracellular space]

10331. MSO3tex_OmpF[e]_G
   OmpF_mso3[e]_cplx_R -> mso3 [extracellular space] + OmpF_mono_inact [extracellular space]

10332. MSO3tex_OmpN[e]_C
   OmpN_mso3[p]_cplx -> mso3 [compartment p] + OmpN_mono_inact [extracellular space]

10333. MSO3tex_OmpN[e]_G
   OmpN_mso3[e]_cplx_R -> mso3 [extracellular space] + OmpN_mono_inact [extracellular space]

10334. MSO3tex_OmpC[e]_C
   OmpC_mso3[p]_cplx -> mso3 [compartment p] + OmpC_mono_inact [extracellular space]

10335. MSO3tex_OmpC[e]_G
   OmpC_mso3[e]_cplx_R -> mso3 [extracellular space] + OmpC_mono_inact [extracellular space]

10336. N2Otex_PhoE[e]_C
   PhoE_n2o[p]_cplx -> n2o [compartment p] + PhoE_mono_inact [extracellular space]

10337. N2Otex_PhoE[e]_E
   n2o [compartment p] + PhoE_mono [extracellular space] -> PhoE_n2o[p]_cplx_R

10338. N2Otex_OmpF[e]_E
   n2o [compartment p] + OmpF_mono [extracellular space] -> OmpF_n2o[p]_cplx_R

10339. N2Otex_OmpN[e]_E
   n2o [compartment p] + OmpN_mono [extracellular space] -> OmpN_n2o[p]_cplx_R

10340. N2Otex_OmpC[e]_E
   n2o [compartment p] + OmpC_mono [extracellular space] -> OmpC_n2o[p]_cplx_R

10341. N2Otex_PhoE[e]_G
   PhoE_n2o[e]_cplx_R -> n2o [extracellular space] + PhoE_mono_inact [extracellular space]

10342. N2Otex_PhoE[e]_A
   n2o [extracellular space] + PhoE_mono [extracellular space] -> PhoE_n2o[e]_cplx

10343. N2Otex_OmpF[e]_A
   n2o [extracellular space] + OmpF_mono [extracellular space] -> OmpF_n2o[e]_cplx

10344. N2Otex_OmpN[e]_A
   n2o [extracellular space] + OmpN_mono [extracellular space] -> OmpN_n2o[e]_cplx

10345. N2Otex_OmpC[e]_A
   n2o [extracellular space] + OmpC_mono [extracellular space] -> OmpC_n2o[e]_cplx

10346. N2Otex_OmpF[e]_C
   OmpF_n2o[p]_cplx -> n2o [compartment p] + OmpF_mono_inact [extracellular space]

10347. N2Otex_OmpF[e]_G
   OmpF_n2o[e]_cplx_R -> n2o [extracellular space] + OmpF_mono_inact [extracellular space]

10348. N2Otex_OmpN[e]_C
   OmpN_n2o[p]_cplx -> n2o [compartment p] + OmpN_mono_inact [extracellular space]

10349. N2Otex_OmpN[e]_G
   OmpN_n2o[e]_cplx_R -> n2o [extracellular space] + OmpN_mono_inact [extracellular space]

10350. N2Otex_OmpC[e]_C
   OmpC_n2o[p]_cplx -> n2o [compartment p] + OmpC_mono_inact [extracellular space]

10351. N2Otex_OmpC[e]_G
   OmpC_n2o[e]_cplx_R -> n2o [extracellular space] + OmpC_mono_inact [extracellular space]

10352. NACtex_PhoE[e]_C
   PhoE_nac[p]_cplx -> nac [compartment p] + PhoE_mono_inact [extracellular space]

10353. NACtex_PhoE[e]_E
   nac [compartment p] + PhoE_mono [extracellular space] -> PhoE_nac[p]_cplx_R

10354. NACtex_OmpF[e]_E
   nac [compartment p] + OmpF_mono [extracellular space] -> OmpF_nac[p]_cplx_R

10355. NACtex_OmpN[e]_E
   nac [compartment p] + OmpN_mono [extracellular space] -> OmpN_nac[p]_cplx_R

10356. NACtex_OmpC[e]_E
   nac [compartment p] + OmpC_mono [extracellular space] -> OmpC_nac[p]_cplx_R

10357. NACtex_PhoE[e]_G
   PhoE_nac[e]_cplx_R -> nac [extracellular space] + PhoE_mono_inact [extracellular space]

10358. NACtex_PhoE[e]_A
   nac [extracellular space] + PhoE_mono [extracellular space] -> PhoE_nac[e]_cplx

10359. NACtex_OmpF[e]_A
   nac [extracellular space] + OmpF_mono [extracellular space] -> OmpF_nac[e]_cplx

10360. NACtex_OmpN[e]_A
   nac [extracellular space] + OmpN_mono [extracellular space] -> OmpN_nac[e]_cplx

10361. NACtex_OmpC[e]_A
   nac [extracellular space] + OmpC_mono [extracellular space] -> OmpC_nac[e]_cplx

10362. NACtex_OmpF[e]_C
   OmpF_nac[p]_cplx -> nac [compartment p] + OmpF_mono_inact [extracellular space]

10363. NACtex_OmpF[e]_G
   OmpF_nac[e]_cplx_R -> nac [extracellular space] + OmpF_mono_inact [extracellular space]

10364. NACtex_OmpN[e]_C
   OmpN_nac[p]_cplx -> nac [compartment p] + OmpN_mono_inact [extracellular space]

10365. NACtex_OmpN[e]_G
   OmpN_nac[e]_cplx_R -> nac [extracellular space] + OmpN_mono_inact [extracellular space]

10366. NACtex_OmpC[e]_C
   OmpC_nac[p]_cplx -> nac [compartment p] + OmpC_mono_inact [extracellular space]

10367. NACtex_OmpC[e]_G
   OmpC_nac[e]_cplx_R -> nac [extracellular space] + OmpC_mono_inact [extracellular space]

10368. NADH16pp_NuoN_NuoM_NuoL_NuoK_NuoJ_NuoI_NuoH_NuoG_NuoF_NuoE_NuoC_NuoB_NuoA_C
   NuoN_NuoM_NuoL_NuoK_NuoJ_NuoI_NuoH_NuoG_NuoF_NuoE_NuoC_NuoB_NuoA_q8h2_cplx -> NAD+ + 3 H+ [compartment p] + q8h2 + NuoN_NuoM_NuoL_NuoK_NuoJ_NuoI_NuoH_NuoG_NuoF_NuoE_NuoC_NuoB_NuoA_cplx_inact

10369. NADH17pp_NuoN_NuoM_NuoL_NuoK_NuoJ_NuoI_NuoH_NuoG_NuoF_NuoE_NuoC_NuoB_NuoA_C
   NuoN_NuoM_NuoL_NuoK_NuoJ_NuoI_NuoH_NuoG_NuoF_NuoE_NuoC_NuoB_NuoA_mql8_cplx -> NAD+ + 3 H+ [compartment p] + mql8 + NuoN_NuoM_NuoL_NuoK_NuoJ_NuoI_NuoH_NuoG_NuoF_NuoE_NuoC_NuoB_NuoA_cplx_inact

10370. NADH18pp_NuoN_NuoM_NuoL_NuoK_NuoJ_NuoI_NuoH_NuoG_NuoF_NuoE_NuoC_NuoB_NuoA_C
   NuoN_NuoM_NuoL_NuoK_NuoJ_NuoI_NuoH_NuoG_NuoF_NuoE_NuoC_NuoB_NuoA_2dmmql8_cplx -> NAD+ + 2-Demethylmenaquinol 8 + 3 H+ [compartment p] + NuoN_NuoM_NuoL_NuoK_NuoJ_NuoI_NuoH_NuoG_NuoF_NuoE_NuoC_NuoB_NuoA_cplx_inact

10371. NAt3_1p5pp_NhaB_C
   NhaB_na1[p]_cplx -> 3 H+ + 2 Sodium [compartment p] + NhaB_mono_inact

10372. NAt3_2pp_NhaA_C
   NhaA_na1[p]_cplx -> 2 H+ + Sodium [compartment p] + NhaA_mono_inact

10373. NAt3pp_Cmr_C
   Cmr_na1[p]_cplx -> H+ + Sodium [compartment p] + Cmr_mono_inact

10374. NAt3pp_ChaA_C
   ChaA_na1[p]_cplx -> H+ + Sodium [compartment p] + ChaA_mono_inact

10375. NAtex_PhoE[e]_C
   PhoE_na1[p]_cplx -> Sodium [compartment p] + PhoE_mono_inact [extracellular space]

10376. NAtex_PhoE[e]_G
   PhoE_na1[e]_cplx_R -> Sodium [extracellular space] + PhoE_mono_inact [extracellular space]

10377. NAtex_OmpF[e]_C
   OmpF_na1[p]_cplx -> Sodium [compartment p] + OmpF_mono_inact [extracellular space]

10378. NAtex_OmpF[e]_G
   OmpF_na1[e]_cplx_R -> Sodium [extracellular space] + OmpF_mono_inact [extracellular space]

10379. NAtex_OmpN[e]_C
   OmpN_na1[p]_cplx -> Sodium [compartment p] + OmpN_mono_inact [extracellular space]

10380. NAtex_OmpN[e]_G
   OmpN_na1[e]_cplx_R -> Sodium [extracellular space] + OmpN_mono_inact [extracellular space]

10381. NAtex_OmpC[e]_C
   OmpC_na1[p]_cplx -> Sodium [compartment p] + OmpC_mono_inact [extracellular space]

10382. NAtex_OmpC[e]_G
   OmpC_na1[e]_cplx_R -> Sodium [extracellular space] + OmpC_mono_inact [extracellular space]

10383. NH4tex_PhoE[e]_C
   PhoE_nh4[p]_cplx -> Ammonium [compartment p] + PhoE_mono_inact [extracellular space]

10384. NH4tex_PhoE[e]_G
   PhoE_nh4[e]_cplx_R -> Ammonium [extracellular space] + PhoE_mono_inact [extracellular space]

10385. NH4tex_OmpF[e]_C
   OmpF_nh4[p]_cplx -> Ammonium [compartment p] + OmpF_mono_inact [extracellular space]

10386. NH4tex_OmpF[e]_G
   OmpF_nh4[e]_cplx_R -> Ammonium [extracellular space] + OmpF_mono_inact [extracellular space]

10387. NH4tex_OmpN[e]_C
   OmpN_nh4[p]_cplx -> Ammonium [compartment p] + OmpN_mono_inact [extracellular space]

10388. NH4tex_OmpN[e]_G
   OmpN_nh4[e]_cplx_R -> Ammonium [extracellular space] + OmpN_mono_inact [extracellular space]

10389. NH4tex_OmpC[e]_C
   OmpC_nh4[p]_cplx -> Ammonium [compartment p] + OmpC_mono_inact [extracellular space]

10390. NH4tex_OmpC[e]_G
   OmpC_nh4[e]_cplx_R -> Ammonium [extracellular space] + OmpC_mono_inact [extracellular space]

10391. NH4tpp_AmtB[p]_C
   AmtB_nh4_cplx -> Ammonium + AmtB_mono_inact [compartment p]

10392. AmtB[p]_DREC
   AmtB_mono_inact [compartment p] -> AmtB_mono [compartment p] + DM_AmtB_mono[p]_ProtM_min_slack + DM_AmtB_mono[p]_ProtM_max_slack

10393. NH4tpp_AmtB[p]_G
   AmtB_nh4[p]_cplx_R -> Ammonium [compartment p] + AmtB_mono_inact [compartment p]

10394. NI2abcpp_ZntA_C
   ZntA_ni2[p]_cplx -> ADP C10H12N5O10P2 + H+ + Phosphate + ni2 [compartment p] + ZntA_mono_inact

10395. NI2uabcpp_NikA_NikB_NikC_NikD_NikE[p]_A
   ATP C10H12N5O13P3 + H2O + ni2 [compartment p] + NikA_NikB_NikC_NikD_NikE_cplx [compartment p] -> NikA_NikB_NikC_NikD_NikE_ni2[p]_cplx

10396. NI2tex_PhoE[e]_E
   ni2 [compartment p] + PhoE_mono [extracellular space] -> PhoE_ni2[p]_cplx_R

10397. NI2tex_OmpF[e]_E
   ni2 [compartment p] + OmpF_mono [extracellular space] -> OmpF_ni2[p]_cplx_R

10398. NI2tex_OmpN[e]_E
   ni2 [compartment p] + OmpN_mono [extracellular space] -> OmpN_ni2[p]_cplx_R

10399. NI2tex_OmpC[e]_E
   ni2 [compartment p] + OmpC_mono [extracellular space] -> OmpC_ni2[p]_cplx_R

10400. NI2t3pp_FieF_C
   FieF_ni2[p]_cplx -> H+ + ni2 [compartment p] + FieF_mono_inact

10401. NI2t3pp_ZitB_C
   ZitB_ni2[p]_cplx -> H+ + ni2 [compartment p] + ZitB_mono_inact

10402. NI2tex_PhoE[e]_C
   PhoE_ni2[p]_cplx -> ni2 [compartment p] + PhoE_mono_inact [extracellular space]

10403. NI2tex_PhoE[e]_G
   PhoE_ni2[e]_cplx_R -> ni2 [extracellular space] + PhoE_mono_inact [extracellular space]